Cardiolipin Biosynthesis CL(i-12:0/a-17:0/i-15:0/a-25:0) (SMP0050258, PW051166)

Organism: Homo sapiens
Category: Disease

Steps
1. NADH + Dihydroxyacetone phosphate + Hydrogen Ion => NAD + Glycerol 3-phosphate; enzyme: Glycerol-3-phosphate dehydrogenase [NAD(+)], cytoplasmic (GPD1)
2. Isododecanoyl-CoA + Glycerol 3-phosphate => Coenzyme A + LPA(i-12:0/0:0); enzyme: Glycerol-3-phosphate acyltransferase 1, mitochondrial (GPAM)
3. LPA(i-12:0/0:0) + Anteisoheptadecanoyl-CoA => Coenzyme A + PA(i-12:0/a-17:0); enzyme: 1-acyl-sn-glycerol-3-phosphate acyltransferase epsilon (AGPAT5)
4. Cytidine triphosphate + PA(i-12:0/a-17:0) => CDP-DG(i-12:0/a-17:0) + Pyrophosphate; enzyme: Phosphatidate cytidylyltransferase 2 (CDS2); EC 2.7.7.41
5. CDP-DG(i-12:0/a-17:0) + Glycerol 3-phosphate => Cytidine monophosphate + PGP(i-12:0/a-17:0); enzyme: CDP-diacylglycerol--glycerol-3-phosphate 3-phosphatidyltransferase, mitochondrial (PGS1); EC 2.7.8.5
6. Water + PGP(i-12:0/a-17:0) => Phosphate + PG(i-12:0/a-17:0); enzyme: Phosphatidylglycerophosphatase and protein-tyrosine phosphatase 1 (PTPMT1)
7. CDP-DG(i-15:0/a-25:0) + PG(i-12:0/a-17:0) => CL(i-12:0/a-17:0/i-15:0/a-25:0) + Cytidine monophosphate; enzyme: Cardiolipin synthase (CRLS1)

Linked pathways
Glycolysis via Dihydroxyacetone phosphate

Proteins
Phosphatidate cytidylyltransferase 2 (CDS2, O95674); Cardiolipin synthase (CRLS1, Q9UJA2); CDP-diacylglycerol--glycerol-3-phosphate 3-phosphatidyltransferase, mitochondrial (PGS1, Q32NB8); Glycerol-3-phosphate acyltransferase 1, mitochondrial (GPAM, Q9HCL2); Glycerol-3-phosphate dehydrogenase [NAD(+)], cytoplasmic (GPD1, P21695); Phosphatidylglycerophosphatase and protein-tyrosine phosphatase 1 (PTPMT1, Q8WUK0); 1-acyl-sn-glycerol-3-phosphate acyltransferase epsilon (AGPAT5, Q9NUQ2)

Metabolites
Anteisoheptadecanoyl-CoA; CDP-DG(i-12:0/a-17:0); CDP-DG(i-15:0/a-25:0); CL(i-12:0/a-17:0/i-15:0/a-25:0); Coenzyme A; Cytidine monophosphate; Cytidine triphosphate; Dihydroxyacetone phosphate; Glycerol 3-phosphate; Hydrogen Ion; Isododecanoyl-CoA; LPA(i-12:0/0:0); NAD; NADH; PA(i-12:0/a-17:0); PG(i-12:0/a-17:0); PGP(i-12:0/a-17:0); Phosphate; Pyrophosphate; Water

Summary
Cardiolipin (CL) is an important component of the inner mitochondrial membrane where it constitutes about 20% of the total lipid composition. It is essential for the optimal function of numerous enzymes that are involved in mitochondrial energy metabolism. (Wikipedia) Cardiolipin biosynthesis occurs mainly in the mitochondria, but there also exists an alternative synthesis route for CDP-diacylglycerol that takes place in the endoplasmic reticulum. This second route may supplement this pathway. All membrane-localized enzymes are coloured dark green in the image. First, dihydroxyacetone phosphate (or glycerone phosphate) from glycolysis is used by the cytosolic enzyme glycerol-3-phosphate dehydrogenase [NAD(+)] to synthesize sn-glycerol 3-phosphate. Second, the mitochondrial outer membrane enzyme glycerol-3-phosphate acyltransferase esterifies an acyl-group to the sn-1 position of sn-glycerol 3-phosphate to form 1-acyl-sn-glycerol 3-phosphate (lysophosphatidic acid or LPA). Third, the enzyme 1-acyl-sn-glycerol-3-phosphate acyltransferase converts LPA into phosphatidic acid (PA or 1,2-diacyl-sn-glycerol 3-phosphate) by esterifying an acyl-group to the sn-2 position of the glycerol backbone. PA is then transferred to the inner mitochondrial membrane to continue cardiolipin synthesis. Fourth, magnesium-dependent phosphatidate cytidylyltransferase catalyzes the conversion of PA into CDP-diacylglycerol. Fifth, CDP-diacylglycerol--glycerol-3-phosphate 3-phosphatidyltransferase synthesizes phosphatidylglycerophosphate (PGP). Sixth, phosphatidylglycerophosphatase and protein-tyrosine phosphatase dephosphorylates PGP to form phosphatidylglycerol (PG). Last, cardiolipin synthase catalyzes the synthesis of cardiolipin by transferring a phosphatidyl group from a second CDP-diacylglycerol to PG. It requires a divalent metal cation cofactor. Newly synthesized cardiolipins undergo remodeling, a process carried out by the enzyme tafazzin. A mutated tafazzin gene disrupts this post-synthetic remodeling and causes Barth syndrome (BTHS), an X-linked human disease (PMID: 16973164). BTHS patients seem to lack acyl specificity and consequently, many potential cardiolipin species can exist (PMID: 16226238).

References
PMID 16678169, PMID 21173190, PMID 22409430, PMID 18238778, PMID 16460752, PMID 24549054, PMID 7772607, PMID 14702039, PMID 17974005